Lactobacillus sakei strain wikim 22 (Tjmoutinho/Lactobacillus): Glycolysis / Gluconeogenesis
Organism: Latilactobacillus sakei
20 reactions and 25 genes.
The model file names no subsystems; reactions are grouped by the subsystem or pathway that their identifiers have in BiGG, VMH, KEGG or MetaCyc, so a group may be only a fragment of its pathway.

reaction | equation | compartment | EC | gene rule | PMID
ITP:oxaloacetate carboxy-lyase (adding ITP; phosphoenolpyruvate-forming) | Oxaloacetate + ITP <-> CO2 + Phosphoenolpyruvate + IDP | cytosol | 4.1.1.32 | 1599_._17_._peg_._1217 or 1599_._17_._peg_._1218 | -
ATP:pyruvate 2-O-phosphotransferase | ATP + Pyruvate <-> ADP + Phosphoenolpyruvate + H+ | cytosol | 2.7.1.40 | 1599_._17_._peg_._510 | -
2-phospho-D-glycerate hydro-lyase (phosphoenolpyruvate-forming) | 2-Phospho-D-glycerate <-> H2O + Phosphoenolpyruvate | cytosol | 4.2.1.11 | 1599_._17_._peg_._1138 | -
Salicin 6-phosphate glucohydrolase | H2O + Salicin-6P -> beta-D-Glucose 6-phosphate + Saligenin | cytosol | 3.2.1.86 | (1599_._17_._peg_._201 or 1599_._17_._peg_._2316) or (1599_._17_._peg_._201 or 1599_._17_._peg_._2316) | -
beta-D-Glucose 6-phosphate ketol-isomerase | beta-D-Glucose 6-phosphate <-> D-fructose-6-phosphate | cytosol | 5.3.1.9 | 1599_._17_._peg_._817 | -
ATP:beta-D-glucose 6-phosphotransferase | ATP + beta-D-Glucose <-> ADP + H+ + beta-D-Glucose 6-phosphate | cytosol | 2.7.1.1, 2.7.1.2 | 1599_._17_._peg_._612 | -
alpha-D-Glucose 6-phosphate ketol-isomerase | D-glucose-6-phosphate <-> beta-D-Glucose 6-phosphate | cytosol | 5.1.3.15, 5.3.1.9 | 1599_._17_._peg_._817 | -
D-Glyceraldehyde-3-phosphate:NAD+ oxidoreductase(phosphorylating) | NAD + Phosphate + Glyceraldehyde3-phosphate <-> NADH + H+ + 1,3-Bisphospho-D-glycerate | cytosol | 1.2.1.12, 1.2.1.59 | 1599_._17_._peg_._1135 | -
ATP:3-phospho-D-glycerate 1-phosphotransferase | ATP + 3-Phosphoglycerate <-> ADP + 1,3-Bisphospho-D-glycerate | cytosol | 2.7.2.3 | 1599_._17_._peg_._1136 | -
3-phospho-D-glycerate 1,2-phosphomutase | H+ + 1,3-Bisphospho-D-glycerate <-> DPG | cytosol | 5.4.2.1, 5.4.2.4 | 1599_._17_._peg_._1065 | -
GTP:oxaloacetate carboxy-lyase (adding GTP;phosphoenolpyruvate-forming) | Oxaloacetate + GTP -> CO2 + GDP + Phosphoenolpyruvate | cytosol | 4.1.1.32 | 1599_._17_._peg_._1217 or 1599_._17_._peg_._1218 | -
(S)-Lactate:NAD+ oxidoreductase | NAD + L-Lactate <-> NADH + Pyruvate + H+ | cytosol | 1.1.1.27 | (1599_._17_._peg_._1460 or 1599_._17_._peg_._1713) or (1599_._17_._peg_._1460 or 1599_._17_._peg_._1713) | -
pyruvate:thiamin diphosphate acetaldehydetransferase (decarboxylating) | Pyruvate + TPP + H+ -> CO2 + 2-Hydroxyethyl-ThPP | cytosol | 1.2.4.1, 2.2.1.6, 4.1.1.1 | 1599_._17_._peg_._456 or (1599_._17_._peg_._1364 and 1599_._17_._peg_._1365) | -
2-(alpha-Hydroxyethyl)thiamine diphosphate:lipoamide | Lipoamide + 2-Hydroxyethyl-ThPP <-> TPP + S-Acetyldihydrolipoamide | cytosol | 1.2.4.1 | 1599_._17_._peg_._1364 and 1599_._17_._peg_._1365 | -
acetyl-CoA:enzyme N6-(dihydrolipoyl)lysine S-acetyltransferase | Acetyl-CoA + Dihydrolipoamide <-> CoA + S-Acetyldihydrolipoamide | cytosol | 2.3.1.12 | 1599_._17_._peg_._75 | -
D-glyceraldehyde-3-phosphate aldose-ketose-isomerase | Glyceraldehyde3-phosphate <-> Glycerone-phosphate | cytosol | 5.3.1.1 | 1599_._17_._peg_._1137 | -
D-Glucose-1-phosphate:D-glucose-1-phosphate 6-phosphotransferase | 2 H+ + 2 Glucose-1-phosphate <-> D-Glucose + alpha-D-glucose-1,6-biphosphate | cytosol | 2.7.1.41 | 1599_._17_._peg_._1656 | -
Arbutin 6-phosphate glucohydrolase | H2O + Arbutin-6P -> Quinol + beta-D-Glucose 6-phosphate | cytosol | 3.2.1.86 | (1599_._17_._peg_._201 or 1599_._17_._peg_._2316) or (1599_._17_._peg_._201 or 1599_._17_._peg_._2316) | -
2-Phospho-D-glycerate 2,3-phosphomutase | 2-Phospho-D-glycerate <-> 3-Phosphoglycerate | cytosol | 5.4.2.1, 5.4.2.11, 5.4.2.12 | 1599_._17_._peg_._2105 or 1599_._17_._peg_._225 | -
Ethanol:NAD+ oxidoreductase | NAD + Ethanol <-> NADH + H+ + Acetaldehyde | cytosol | 1.1.1.1, 1.1.1.71 | (1599_._17_._peg_._1088 or 1599_._17_._peg_._1277 or 1599_._17_._peg_._1541 or 1599_._17_._peg_._389) or (1599_._17_._peg_._1088 or 1599_._17_._peg_._1277 or 1599_._17_._peg_._1541 or 1599_._17_._peg_._389) | -